De Novo Triacylglycerol Biosynthesis TG(18:3(9Z,12Z,15Z)/18:4(6Z,9Z,12Z,15Z)/20:4(5Z,8Z,11Z,14Z)) (SMP0067098, PW068108)

Organism: Mus musculus
Category: Metabolic

Summary
A triglyceride (TG, triacylglycerol, TAG, or triacylglyceride) is an ester derived from glycerol and three fatty acids. Triglycerides are the main constituents of body fat in humans and other animals, as well as vegetable fat. They are also present in the blood to enable the bidirectional transference of adipose fat and blood glucose from the liver, and are a major component of human skin oils (Wikipedia). De novo biosynthesis of triglycerides is also known as the phosphatidic acid pathway, and it is mainly associated with the liver and adipose tissue. All membrane-localized enzymes are coloured dark green in the image. First, dihydroxyacetone phosphate (or glycerone phosphate) from glycolysis is used by the cytosolic enzyme glycerol-3-phosphate dehydrogenase [NAD(+)] to synthesize sn-glycerol 3-phosphate. Second, the mitochondrial outer membrane enzyme glycerol-3-phosphate acyltransferase esterifies an acyl-group to the sn-1 position of sn-glycerol 3-phosphate to form 1-acyl-sn-glycerol 3-phosphate (lysophosphatidic acid or LPA). The next three steps are localized to the endoplasmic reticulum membrane. The enzyme 1-acyl-sn-glycerol-3-phosphate acyltransferase converts LPA into phosphatidic acid (1,2-diacyl-sn-glycerol 3-phosphate) by esterifying an acyl-group to the sn-2 position of the glycerol backbone. Next, magnesium-dependent phosphatidate phosphatase catalyzes the conversion of phosphatidic acid into diacylglycerol. Last, the enzyme diacylglycerol O-acyltransferase synthesizes triacylglycerol from diacylglycerol and a fatty acyl-CoA.

Reactions
1. NADH + Dihydroxyacetone phosphate + Hydrogen Ion => NAD + Glycerol 3-phosphate; enzyme: Glycerol-3-phosphate dehydrogenase [NAD(+)], cytoplasmic (Gpd1)
2. alpha-Linolenoyl-CoA + Glycerol 3-phosphate => Coenzyme A + LPA(18:3(9Z,12Z,15Z)/0:0); enzyme: Glycerol-3-phosphate acyltransferase 1, mitochondrial (Gpam)
3. Transport: LPA(18:3(9Z,12Z,15Z)/0:0) [Mitochondrial Outer Membrane] => LPA(18:3(9Z,12Z,15Z)/0:0) [Endoplasmic Reticulum Membrane]
4. LPA(18:3(9Z,12Z,15Z)/0:0) + Stearidonoyl-CoA => Coenzyme A + PA(18:3(9Z,12Z,15Z)/18:4(6Z,9Z,12Z,15Z)); enzyme: 1-acyl-sn-glycerol-3-phosphate acyltransferase beta (Agpat2)
5. Water + PA(18:3(9Z,12Z,15Z)/18:4(6Z,9Z,12Z,15Z)) => DG(18:3(9Z,12Z,15Z)/18:4(6Z,9Z,12Z,15Z)/0:0) + Phosphate; enzyme: Phosphatidate phosphatase LPIN1 (Lpin1)
6. Arachidonyl-CoA + DG(18:3(9Z,12Z,15Z)/18:4(6Z,9Z,12Z,15Z)/0:0) => Coenzyme A + TG(18:3(9Z,12Z,15Z)/18:4(6Z,9Z,12Z,15Z)/20:4(5Z,8Z,11Z,14Z)); enzyme: Diacylglycerol O-acyltransferase 1 (Dgat1)

Linked pathways
Glycolysis via Dihydroxyacetone phosphate

Proteins
Diacylglycerol O-acyltransferase 1 (Dgat1, Q9Z2A7); Glycerol-3-phosphate acyltransferase 1, mitochondrial (Gpam, Q61586); Phosphatidate phosphatase LPIN1 (Lpin1, Q91ZP3); 1-acyl-sn-glycerol-3-phosphate acyltransferase beta (Agpat2, Q8K3K7); Glycerol-3-phosphate dehydrogenase [NAD(+)], cytoplasmic (Gpd1, P13707)

Metabolites
Arachidonyl-CoA; Coenzyme A; DG(18:3(9Z,12Z,15Z)/18:4(6Z,9Z,12Z,15Z)/0:0); Dihydroxyacetone phosphate; Glycerol 3-phosphate; Hydrogen Ion; LPA(18:3(9Z,12Z,15Z)/0:0); NAD; NADH; PA(18:3(9Z,12Z,15Z)/18:4(6Z,9Z,12Z,15Z)); Phosphate; Stearidonoyl-CoA; TG(18:3(9Z,12Z,15Z)/18:4(6Z,9Z,12Z,15Z)/20:4(5Z,8Z,11Z,14Z)); Water; alpha-Linolenoyl-CoA

References
PMID 8944226